Pathway: Chloroalkane and chloroalkene degradation - Rhodococcus sp. p52
KEGG pathway rhq00625
Organism: Rhodococcus sp. p52 (Prokaryotes > Bacteria > Actinomycetota > Rhodococcus)
Derived from the reference map by orthology, which does not show that the pathway is active here.
Only part of this genome's gene assignments is listed here.
Class: Metabolism > Xenobiotics biodegradation and metabolism

Reactions:
* Formaldehyde => Formate. 2 Formaldehyde + H2O <=> Formate + Methanol (R00614, EC 1.2.98.1). Catalysed by formaldehyde dismutase / methanol dehydrogenase: IM25_00685.
* Chloroacetaldehyde => Chloroacetic acid. Chloroacetaldehyde + NAD+ + H2O <=> Chloroacetic acid + NADH + H+ (R05286, EC 1.2.1.3). Catalysed by aldehyde dehydrogenase (NAD+): IM25_03275, IM25_09925, IM25_13530.
* Chloroacetic acid => Glycolate. Chloroacetic acid + H2O <=> Glycolate + Hydrochloric acid (R05287, EC 3.8.1.2, 3.8.1.3). Catalysed by 2-haloacid dehalogenase: IM25_02280; haloacetate dehalogenase: IM25_05280, IM25_17510.
* trans-3-Chloro-2-propene-1-ol => trans-3-Chloroallyl aldehyde. trans-3-Chloro-2-propene-1-ol + NAD+ <=> trans-3-Chloroallyl aldehyde + NADH + H+ (R05233, EC 1.1.1.1). Catalysed by S-(hydroxymethyl)glutathione dehydrogenase / alcohol dehydrogenase: IM25_20265; alcohol dehydrogenase, propanol-preferring: IM25_02915, IM25_08110.
* trans-3-Chloroallyl aldehyde => trans-3-Chloroacrylic acid. trans-3-Chloroallyl aldehyde + H2O <=> trans-3-Chloroacrylic acid + 2 H+ (R05237, EC 1.2.1.3). Catalysed by aldehyde dehydrogenase (NAD+): IM25_03275, IM25_09925, IM25_13530.
* cis-3-Chloro-2-propene-1-ol => cis-3-Chloroallyl aldehyde. cis-3-Chloro-2-propene-1-ol + NAD+ <=> cis-3-Chloroallyl aldehyde + NADH + H+ (R05234, EC 1.1.1.1). Catalysed by S-(hydroxymethyl)glutathione dehydrogenase / alcohol dehydrogenase: IM25_20265; alcohol dehydrogenase, propanol-preferring: IM25_02915, IM25_08110.
* cis-3-Chloroallyl aldehyde => cis-3-Chloroacrylic acid. cis-3-Chloroallyl aldehyde + H2O <=> cis-3-Chloroacrylic acid + 2 H+ (R05238, EC 1.2.1.3). Catalysed by aldehyde dehydrogenase (NAD+): IM25_03275, IM25_09925, IM25_13530.
